# Cardiolipin Biosynthesis CL(15:0/16:0/17:0/25:0) (SMP0279073)

Organism: Mus musculus
Category: Metabolite Pathway / Metabolic

## Description
Cardiolipin (CL) is an important component of the inner mitochondrial membrane where it constitutes about 20% of the total lipid composition. It is essential for the optimal function of numerous enzymes that are involved in mitochondrial energy metabolism (Wikipedia). Cardiolipin biosynthesis occurs mainly in the mitochondria, but there also exists an alternative synthesis route for CDP-diacylglycerol that takes place in the endoplasmic reticulum. This second route may supplement this pathway. All membrane-localized enzymes are coloured dark green in the image. First, dihydroxyacetone phosphate (or glycerone phosphate) from glycolysis is used by the cytosolic enzyme glycerol-3-phosphate dehydrogenase [NAD(+)] to synthesize sn-glycerol 3-phosphate. Second, the mitochondrial outer membrane enzyme glycerol-3-phosphate acyltransferase esterifies an acyl-group to the sn-1 position of sn-glycerol 3-phosphate to form 1-acyl-sn-glycerol 3-phosphate (lysophosphatidic acid or LPA). Third, the enzyme 1-acyl-sn-glycerol-3-phosphate acyltransferase converts LPA into phosphatidic acid (PA or 1,2-diacyl-sn-glycerol 3-phosphate) by esterifying an acyl-group to the sn-2 position of the glycerol backbone. PA is then transferred to the inner mitochondrial membrane to continue cardiolipin synthesis. Fourth, magnesium-dependent phosphatidate cytidylyltransferase catalyzes the conversion of PA into CDP-diacylglycerol. Fifth, CDP-diacylglycerol--glycerol-3-phosphate 3-phosphatidyltransferase synthesizes phosphatidylglycerophosphate (PGP). Sixth, phosphatidylglycerophosphatase and protein-tyrosine phosphatase dephosphorylates PGP to form phosphatidylglycerol (PG). Last, cardiolipin synthase catalyzes the synthesis of cardiolipin by transferring a phosphatidyl group from a second CDP-diacylglycerol to PG. It requires a divalent metal cation cofactor.

## References
PMID 3027100, PMID 3755721, PMID 3015943, PMID 1721057, PMID 16682971, PMID 16141072